Pathway: Viral life cycle - HIV-1 - Pseudomonas aeruginosa PA1R
KEGG pathway paer03250
Organism: Pseudomonas aeruginosa PA1R (Prokaryotes > Bacteria > other Gammaproteobacteria > Pseudomonas)
The steps and any description are KEGG's general ones. This genome's genes are matched to them by orthology.
Class: Genetic Information Processing > Information processing in viruses

Genes
- PA1R_gp1058: Peptidyl-prolyl cis-trans isomerase PpiA precursor [K03767; EC 5.2.1.8]
